One subsystem of SRR9206035.asm1 (Gibbons-Lab/2021_microbiome_course_data), a genome-scale metabolic model of an organism or community that the file does not name: 94 reactions and 12 genes.
The model file names no subsystems; reactions are grouped by the subsystem or pathway that their identifiers have in BiGG, VMH, KEGG or MetaCyc, so a group may be only a fragment of its pathway.

reaction | equation | compartment | EC | gene rule | PMID
2 acyl acyl carrier protein glycerophospho glycerol acyltransferase  n C160 | 2-Acyl-sn-glycero-3-phosphoglycerol (n-C16:1) + Cis-hexadec-9-enoyl-[acyl-carrier protein] (n-C16:1) -> Acyl carrier protein + Phosphatidylglycerol (dihexadec-9-enoyl, n-C16:1) | cytosol | - | k141_32_158 | -
2 acyl acyl carrier protein glycerophospho glycerol acyltransferase  n C160 | 2-Acyl-sn-glycero-3-phosphoethanolamine (n-C16:1) + Cis-hexadec-9-enoyl-[acyl-carrier protein] (n-C16:1) -> Acyl carrier protein + Phosphatidylethanolamine (dihexadec-9enoyl, n-C16:1) | cytosol | - | k141_32_158 | -
2-acyl-glycerophospho-ethanolamine acyltransferase (n-C12:0) | 2-Acyl-sn-glycero-3-phosphoethanolamine (n-C12:0) + ATP + Dodecanoate (n-C12:0) -> AMP + Phosphatidylethanolamine (didodecanoyl, n-C12:0) + Diphosphate | cytosol | - | k141_11_32 | -
2-acyl-glycerophospho-ethanolamine acyltransferase (n-C14:0) | 2-Acyl-sn-glycero-3-phosphoethanolamine (n-C14:0) + ATP + Tetradecanoate (n-C14:0) -> AMP + Phosphatidylethanolamine (ditetradecanoyl, n-C14:0) + Diphosphate | cytosol | - | k141_11_32 | -
2-acyl-glycerophospho-ethanolamine acyltransferase (n-C16:0) | 2-Acyl-sn-glycero-3-phosphoethanolamine (n-C16:0) + ATP + Hexadecanoate (n-C16:0) -> AMP + Phosphatidylethanolamine (dihexadecanoyl, n-C16:0) + Diphosphate | cytosol | 2.3.1.40 | k141_11_32 | -
2-acyl-glycerophospho-ethanolamine acyltransferase (n-C16:1) | 2-Acyl-sn-glycero-3-phosphoethanolamine (n-C16:1) + ATP + Hexadecenoate (n-C16:1) -> AMP + Phosphatidylethanolamine (dihexadec-9enoyl, n-C16:1) + Diphosphate | cytosol | - | k141_11_32 | -
2-acyl-glycerophospho-ethanolamine acyltransferase (n-C18:0) | 2-Acyl-sn-glycero-3-phosphoethanolamine (n-C18:0) + ATP + Octadecanoate (n-C18:0) -> AMP + Phosphatidylethanolamine (dioctadecanoyl, n-C18:0) + Diphosphate | cytosol | 2.3.1.40 | k141_11_32 | -
2-acyl-glycerophospho-ethanolamine acyltransferase (n-C18:1) | 2-Acyl-sn-glycero-3-phosphoethanolamine (n-C18:1) + ATP + Octadecenoate (n-C18:1) -> AMP + Phosphatidylethanolamine (dioctadec-11-enoyl, n-C18:1) + Diphosphate | cytosol | - | k141_11_32 | -
2-acyl-glycerophospho-glycerol acyltransferase (n-C12:0) | 2-Acyl-sn-glycero-3-phosphoglycerol (n-C12:0) + ATP + Dodecanoate (n-C12:0) -> AMP + Phosphatidylglycerol (didodecanoyl, n-C12:0) + Diphosphate | cytosol | - | k141_11_32 | -
2-acyl-glycerophospho-glycerol acyltransferase (n-C16:0) | 2-Acyl-sn-glycero-3-phosphoglycerol (n-C16:0) + ATP + Hexadecanoate (n-C16:0) -> AMP + Phosphatidylglycerol (dihexadecanoyl, n-C16:0) + Diphosphate | cytosol | - | k141_11_32 | -
Cardiolipin synthase (n-C16:0) | 2 Phosphatidylglycerol (dihexadecanoyl, n-C16:0) <-> Cardiolipin (tetrahexadecanoyl, n-C16:0) + Glycerol | cytosol | - | k141_32_305 | -
CLS | CDP-1,2-dihexadecanoylglycerol + Phosphatidylglycerol (dihexadecanoyl, n-C16:0) <-> Cardiolipin (tetrahexadecanoyl, n-C16:0) + CMP + H+ | cytosol | - | - | -
2-acyl-glycerophospho-glycerol acyltransferase (n-C16:1) | 2-Acyl-sn-glycero-3-phosphoglycerol (n-C16:1) + ATP + Hexadecenoate (n-C16:1) -> AMP + Phosphatidylglycerol (dihexadec-9-enoyl, n-C16:1) + Diphosphate | cytosol | - | k141_11_32 | -
2-acyl-glycerophospho-glycerol acyltransferase (n-C18:0) | 2-Acyl-sn-glycero-3-phosphoglycerol (n-C18:0) + ATP + Octadecanoate (n-C18:0) -> AMP + Phosphatidylglycerol (dioctadecanoyl, n-C18:0) + Diphosphate | cytosol | - | k141_11_32 | -
2-acyl-glycerophospho-glycerol acyltransferase (n-C18:1) | 2-Acyl-sn-glycero-3-phosphoglycerol (n-C18:1) + ATP + Octadecenoate (n-C18:1) -> AMP + Phosphatidylglycerol (dioctadec-11-enoyl, n-C18:1) + Diphosphate | cytosol | - | k141_11_32 | -
Acyl-(acyl carrier protein):phosphate acyltransferase (C12:0) | Dodecanoyl-ACP (n-C12:0ACP) + H+ + Phosphate -> Acyl carrier protein + Dodecanoly-phosphate (n-C12:0) | cytosol | - | k141_25_351 or (k141_25_351 and k141_8_9) | -
Acyl-phosphate:glycerol-3-phosphate acyltransferase (C12:0) | Dodecanoly-phosphate (n-C12:0) + Glycerol 3-phosphate -> 1-dodecanoyl-sn-glycerol 3-phosphate + H+ + Phosphate | cytosol | - | k141_63_34 | -
1-tetradecanoyl-sn-glycerol 3-phosphate O-acyltransferase (n-C12:0) | 1-dodecanoyl-sn-glycerol 3-phosphate + Dodecanoyl-ACP (n-C12:0ACP) -> Acyl carrier protein + 1,2-didodecanoyl-sn-glycerol 3-phosphate | cytosol | 2.3.1.51 | k141_21_177 | -
CDP-diacylglycerol synthetase (n-C12:0) | CTP + H+ + 1,2-didodecanoyl-sn-glycerol 3-phosphate -> CDP-1,2-didodecanoylglycerol + Diphosphate | cytosol | 2.7.7.41 | k141_33_88 | -
Phosphatidylglycerol synthase (n-C12:0) | CDP-1,2-didodecanoylglycerol + Glycerol 3-phosphate -> CMP + H+ + Phosphatidylglycerophosphate (didodecanoyl, n-C12:0) | cytosol | 2.7.8.5 | - | -
Acyl-(acyl carrier protein):phosphate acyltransferase (C14:1) | H+ + Phosphate + Cis-tetradec-7-enoyl-[acyl-carrier protein] (n-C14:1) -> Acyl carrier protein + Tetradecanoyl-phosphate (n-C14:1) | cytosol | - | k141_25_351 or (k141_25_351 and k141_8_9) | -
Acyl-phosphate:glycerol-3-phosphate acyltransferase (C14:1) | Glycerol 3-phosphate + Tetradecanoyl-phosphate (n-C14:1) -> 1-tetradec-7-enoyl-sn-glycerol 3-phosphate + H+ + Phosphate | cytosol | - | k141_63_34 | -
1-tetradec-7-enoyl-sn-glycerol 3-phosphate O-acyltransferase (n-C14:1) | 1-tetradec-7-enoyl-sn-glycerol 3-phosphate + Cis-tetradec-7-enoyl-[acyl-carrier protein] (n-C14:1) -> Acyl carrier protein + 1,2-ditetradec-7-enoyl-sn-glycerol 3-phosphate | cytosol | 2.3.1.51 | k141_21_177 | -
CDP-diacylglycerol synthetase (n-C14:1) | CTP + H+ + 1,2-ditetradec-7-enoyl-sn-glycerol 3-phosphate -> CDP-1,2-ditetradec-7-enoylglycerol + Diphosphate | cytosol | 2.7.7.41 | k141_33_88 | -
Phosphatidylglycerol synthase (n-C14:1) | CDP-1,2-ditetradec-7-enoylglycerol + Glycerol 3-phosphate -> CMP + H+ + Phosphatidylglycerophosphate (ditetradec-7-enoyl, n-C14:1) | cytosol | - | - | -
Acyl-(acyl carrier protein):phosphate acyltransferase (C16:1) | H+ + Cis-hexadec-9-enoyl-[acyl-carrier protein] (n-C16:1) + Phosphate -> Acyl carrier protein + Hexadecanoyl-phosphate (n-C16:1) | cytosol | - | k141_25_351 or (k141_25_351 and k141_8_9) | -
Acyl-phosphate:glycerol-3-phosphate acyltransferase (C16:1) | Glycerol 3-phosphate + Hexadecanoyl-phosphate (n-C16:1) -> 1-hexadec-9-enoyl-sn-glycerol 3-phosphate + H+ + Phosphate | cytosol | - | k141_63_34 | -
1-hexadec-7-enoyl-sn-glycerol 3-phosphate O-acyltransferase (n-C16:1) | 1-hexadec-9-enoyl-sn-glycerol 3-phosphate + Cis-hexadec-9-enoyl-[acyl-carrier protein] (n-C16:1) -> Acyl carrier protein + 1,2-dihexadec-9-enoyl-sn-glycerol 3-phosphate | cytosol | 2.3.1.51 | k141_21_177 | -
CDP-diacylglycerol synthetase (n-C16:1) | CTP + H+ + 1,2-dihexadec-9-enoyl-sn-glycerol 3-phosphate -> CDP-1,2-dihexadec-9-enoylglycerol + Diphosphate | cytosol | 2.7.7.41 | k141_33_88 | -
Phosphatidylglycerol synthase (n-C16:1) | CDP-1,2-dihexadec-9-enoylglycerol + Glycerol 3-phosphate -> CMP + H+ + Phosphatidylglycerophosphate (dihexadec-9-enoyl, n-C16:1) | cytosol | 2.7.8.5 | - | -
Diacylglycerol kinase (n-C14:0) | 1,2-Diacyl-sn-glycerol (ditetradecanoyl, n-C14:0) + ATP -> ADP + H+ + 1,2-ditetradecanoyl-sn-glycerol 3-phosphate | cytosol | - | - | -
CDP-diacylglycerol synthetase (n-C14:0) | CTP + H+ + 1,2-ditetradecanoyl-sn-glycerol 3-phosphate -> CDP-1,2-ditetradecanoylglycerol + Diphosphate | cytosol | 2.7.7.41 | k141_33_88 | -
Phosphatidylglycerol synthase (n-C14:0) | CDP-1,2-ditetradecanoylglycerol + Glycerol 3-phosphate -> CMP + H+ + Phosphatidylglycerophosphate (ditetradecanoyl, n-C14:0) | cytosol | - | - | -
Phosphatidylglycerol phosphate phosphatase (n-C14:0) | H2O + Phosphatidylglycerophosphate (ditetradecanoyl, n-C14:0) -> Phosphatidylglycerol (ditetradecanoyl, n-C14:0) + Phosphate | cytosol | - | - | -
Diacylglycerol kinase (n-C16:0) | 1,2-Diacyl-sn-glycerol (dihexadecanoyl, n-C16:0) + ATP -> ADP + H+ + 1,2-dihexadecanoyl-sn-glycerol 3-phosphate | cytosol | 2.7.1.107 | k141_63_49 | -
CDP-diacylglycerol synthetase (n-C16:0) | CTP + H+ + 1,2-dihexadecanoyl-sn-glycerol 3-phosphate -> CDP-1,2-dihexadecanoylglycerol + Diphosphate | cytosol | 2.7.7.41 | k141_33_88 | -
Phosphatidylglycerol synthase (n-C16:0) | CDP-1,2-dihexadecanoylglycerol + Glycerol 3-phosphate -> CMP + H+ + Phosphatidylglycerophosphate (dihexadecanoyl, n-C16:0) | cytosol | 2.7.8.5 | - | -
Diacylglycerol kinase (n-C18:0) | 1,2-Diacyl-sn-glycerol (dioctadecanoyl, n-C18:0) + ATP -> ADP + H+ + 1,2-dioctadecanoyl-sn-glycerol 3-phosphate | cytosol | - | - | -
CDP-diacylglycerol synthetase (n-C18:0) | CTP + H+ + 1,2-dioctadecanoyl-sn-glycerol 3-phosphate -> CDP-1,2-dioctadecanoylglycerol + Diphosphate | cytosol | 2.7.7.41 | k141_33_88 | -
Phosphatidylglycerol synthase (n-C18:0) | CDP-1,2-dioctadecanoylglycerol + Glycerol 3-phosphate -> CMP + H+ + Phosphatidylglycerophosphate (dioctadecanoyl, n-C18:0) | cytosol | 2.7.8.5 | - | -
Diacylglycerol kinase (n-C18:1) | 1,2-Diacyl-sn-glycerol (dioctadec-11-enoyl, n-C18:1) + ATP -> ADP + H+ + 1,2-dioctadec-11-enoyl-sn-glycerol 3-phosphate | cytosol | - | - | -
CDP-diacylglycerol synthetase (n-C18:1) | CTP + H+ + 1,2-dioctadec-11-enoyl-sn-glycerol 3-phosphate -> CDP-1,2-dioctadec-11-enoylglycerol + Diphosphate | cytosol | 2.7.7.41 | k141_33_88 | -
Phosphatidylglycerol synthase (n-C18:1) | CDP-1,2-dioctadec-11-enoylglycerol + Glycerol 3-phosphate -> CMP + H+ + Phosphatidylglycerophosphate (dioctadec-11-enoyl, n-C18:1) | cytosol | 2.7.8.5 | - | -
Lysophospholipase L2 (2-acylglycerophosphotidate, n-C14:1) | 2-tetradec-7-enoyl-sn-glycerol 3-phosphate + H2O -> Glycerol 3-phosphate + 2 H+ + Tetradecenoate (n-C14:1) | cytosol | 3.1.1.5 | - | -
Glycerol-3-phosphate acyltransferase (C12:0) | Dodecanoyl-ACP (n-C12:0ACP) + Glycerol 3-phosphate -> 1-dodecanoyl-sn-glycerol 3-phosphate + Acyl carrier protein | cytosol | 2.3.1.15 | k141_25_351 or k141_8_9 | -
Glycerol-3-phosphate acyltransferase (C14:1) | Glycerol 3-phosphate + Cis-tetradec-7-enoyl-[acyl-carrier protein] (n-C14:1) -> 1-tetradec-7-enoyl-sn-glycerol 3-phosphate + Acyl carrier protein | cytosol | 2.3.1.15 | k141_8_9 | -
Glycerol-3-phosphate acyltransferase (C16:1) | Glycerol 3-phosphate + Cis-hexadec-9-enoyl-[acyl-carrier protein] (n-C16:1) -> 1-hexadec-9-enoyl-sn-glycerol 3-phosphate + Acyl carrier protein | cytosol | 2.3.1.15 | k141_25_351 or k141_63_34 or k141_8_9 | -
Glycerol 3 phosphate dehydrogenase  NAD | Dihydroxyacetone phosphate + H+ + Nicotinamide adenine dinucleotide - reduced <-> Glycerol 3-phosphate + Nicotinamide adenine dinucleotide | cytosol | 1.1.1.8, 1.1.1.94 | k141_22_220 | -
Glycerol 3 phosphate dehydrogenase  menaquinone 7 | Glycerol 3-phosphate + Menaquinone 7 -> Dihydroxyacetone phosphate + Menaquinol 7 | cytosol | - | k141_33_157 | -
2-acyl-glycerophospho-ethanolamine acyltransferase (n-C14:1) | 2-Acyl-sn-glycero-3-phosphoethanolamine (n-C14:1) + ATP + Tetradecenoate (n-C14:1) -> AMP + Phosphatidylethanolamine (ditetradec-7-enoyl, n-C14:1) + Diphosphate | cytosol | - | k141_11_32 | -
2-acyl-glycerophospho-glycerol acyltransferase (n-C14:1) | 2-Acyl-sn-glycero-3-phosphoglycerol (n-C14:1) + ATP + Tetradecenoate (n-C14:1) -> AMP + Phosphatidylglycerol (ditetradec-7-enoyl, n-C14:1) + Diphosphate | cytosol | - | k141_11_32 | -
Phosphatidylglycerol phosphate phosphatase (periplasm, n-C14:0) | H2O + Phosphatidylglycerophosphate (didodecanoyl, n-C12:0) -> Phosphatidylglycerol (didodecanoyl, n-C12:0) + Phosphate | periplasm | 3.1.3.27 | - | -
Cardiolipin synthase (periplasmic, n-C12:0) | 2 Phosphatidylglycerol (didodecanoyl, n-C12:0) <-> Cardiolipin (tetradodecanoyl, n-C12:0) + Glycerol | periplasm | - | k141_25_250 or k141_32_305 | -
Cardiolipin hydrolase (periplasm, n-C12:0) | Cardiolipin (tetradodecanoyl, n-C12:0) + H2O -> H+ + 1,2-didodecanoyl-sn-glycerol 3-phosphate + Phosphatidylglycerol (didodecanoyl, n-C12:0) | periplasm | - | - | -
Phospholipase A2 (phosphatidate, n-C12:0) (periplasm) | H2O + 1,2-didodecanoyl-sn-glycerol 3-phosphate -> 1-dodecanoyl-sn-glycerol 3-phosphate + Dodecanoate (n-C12:0) + H+ | periplasm | 3.1.1.4 | - | -
Lysophospholipase L1 (2-acylglycerophosphotidate, n-C12:0) (periplasm) | 1-dodecanoyl-sn-glycerol 3-phosphate + H2O -> Dodecanoate (n-C12:0) + Glycerol 3-phosphate + H+ | periplasm | 3.1.1.5 | - | -
Phospholipase A1 (phosphatidylglycerol, n-C12:0) (periplasm) | H2O + Phosphatidylglycerol (didodecanoyl, n-C12:0) -> 2-Acyl-sn-glycero-3-phosphoglycerol (n-C12:0) + Dodecanoate (n-C12:0) + H+ | periplasm | - | - | -
Cardiolipin synthase (periplasmic, n-C14:0) | 2 Phosphatidylglycerol (ditetradecanoyl, n-C14:0) <-> Cardiolipin (tetratetradecanoyl, n-C14:0) + Glycerol | periplasm | - | k141_25_250 or k141_32_305 | -
Cardiolipin hydrolase (periplasm, n-C14:0) | Cardiolipin (tetratetradecanoyl, n-C14:0) + H2O -> H+ + 1,2-ditetradecanoyl-sn-glycerol 3-phosphate + Phosphatidylglycerol (ditetradecanoyl, n-C14:0) | periplasm | - | - | -
Phosphatidate phosphatase (periplasmic, n-C14:0) | H2O + 1,2-ditetradecanoyl-sn-glycerol 3-phosphate -> 1,2-Diacyl-sn-glycerol (ditetradecanoyl, n-C14:0) + Phosphate | periplasm | - | - | -
Cardiolipin synthase (periplasmic, n-C14:1) | 2 Phosphatidylglycerol (ditetradec-7-enoyl, n-C14:1) <-> Cardiolipin (tetratetradec-7-enoyl, n-C14:1) + Glycerol | periplasm | - | k141_25_250 or k141_32_305 | -
Cardiolipin hydrolase (periplasm, n-C14:1) | Cardiolipin (tetratetradec-7-enoyl, n-C14:1) + H2O -> H+ + 1,2-ditetradec-7-enoyl-sn-glycerol 3-phosphate + Phosphatidylglycerol (ditetradec-7-enoyl, n-C14:1) | periplasm | - | - | -
Phospholipase A1 (phosphatidate, n-C14:1) (periplasm) | H2O + 1,2-ditetradec-7-enoyl-sn-glycerol 3-phosphate -> 2-tetradec-7-enoyl-sn-glycerol 3-phosphate + Tetradecenoate (n-C14:1) | periplasm | 3.1.1.32 | - | -
Phospholipase A1 (phosphatidylglycerol, n-C14:1) (periplasm) | H2O + Phosphatidylglycerol (ditetradec-7-enoyl, n-C14:1) -> 2-Acyl-sn-glycero-3-phosphoglycerol (n-C14:1) + H+ + Tetradecenoate (n-C14:1) | periplasm | - | - | -
Cardiolipin synthase (periplasmic, n-C16:0) | 2 Phosphatidylglycerol (dihexadecanoyl, n-C16:0) <-> Cardiolipin (tetrahexadecanoyl, n-C16:0) + Glycerol | periplasm | - | k141_25_250 or k141_32_305 | -
Cardiolipin hydrolase (periplasm, n-C16:0) | Cardiolipin (tetrahexadecanoyl, n-C16:0) + H2O -> H+ + 1,2-dihexadecanoyl-sn-glycerol 3-phosphate + Phosphatidylglycerol (dihexadecanoyl, n-C16:0) | periplasm | - | - | -
Phosphatidate phosphatase (periplasmic, n-C16:0) | H2O + 1,2-dihexadecanoyl-sn-glycerol 3-phosphate -> 1,2-Diacyl-sn-glycerol (dihexadecanoyl, n-C16:0) + Phosphate | periplasm | 3.1.3.4 | - | -
Phospholipase A1 (phosphatidylglycerol, n-C16:0) (periplasm) | H2O + Phosphatidylglycerol (dihexadecanoyl, n-C16:0) -> 2-Acyl-sn-glycero-3-phosphoglycerol (n-C16:0) + H+ + Hexadecanoate (n-C16:0) | periplasm | - | - | -
Cardiolipin synthase (periplasmic, n-C16:1) | 2 Phosphatidylglycerol (dihexadec-9-enoyl, n-C16:1) <-> Cardiolipin (tetrahexadec-9-enoyl, n-C16:1) + Glycerol | periplasm | - | k141_25_250 or k141_32_305 | -
Cardiolipin hydrolase (periplasm, n-C16:1) | Cardiolipin (tetrahexadec-9-enoyl, n-C16:1) + H2O -> H+ + 1,2-dihexadec-9-enoyl-sn-glycerol 3-phosphate + Phosphatidylglycerol (dihexadec-9-enoyl, n-C16:1) | periplasm | - | - | -
Phospholipase A2 (phosphatidate, n-C16:1) (periplasm) | H2O + 1,2-dihexadec-9-enoyl-sn-glycerol 3-phosphate -> 1-hexadec-9-enoyl-sn-glycerol 3-phosphate + H+ + Hexadecenoate (n-C16:1) | periplasm | - | - | -
Lysophospholipase L1 (2-acylglycerophosphotidate, n-C16:1) (periplasm) | 1-hexadec-9-enoyl-sn-glycerol 3-phosphate + H2O -> Glycerol 3-phosphate + H+ + Hexadecenoate (n-C16:1) | periplasm | - | - | -
Phospholipase A1 (phosphatidylglycerol, n-C16:1) (periplasm) | H2O + Phosphatidylglycerol (dihexadec-9-enoyl, n-C16:1) -> 2-Acyl-sn-glycero-3-phosphoglycerol (n-C16:1) + H+ + Hexadecenoate (n-C16:1) | periplasm | - | - | -
Cardiolipin synthase (periplasmic, n-C18:0) | 2 Phosphatidylglycerol (dioctadecanoyl, n-C18:0) <-> Cardiolipin (tetraoctadecanoyl, n-C18:0) + Glycerol | periplasm | - | k141_25_250 or k141_32_305 | -
Cardiolipin hydrolase (periplasm, n-C18:0) | Cardiolipin (tetraoctadecanoyl, n-C18:0) + H2O -> H+ + 1,2-dioctadecanoyl-sn-glycerol 3-phosphate + Phosphatidylglycerol (dioctadecanoyl, n-C18:0) | periplasm | - | - | -
Phosphatidate phosphatase (periplasmic, n-C18:0) | H2O + 1,2-dioctadecanoyl-sn-glycerol 3-phosphate -> 1,2-Diacyl-sn-glycerol (dioctadecanoyl, n-C18:0) + Phosphate | periplasm | - | - | -
Phospholipase A1 (phosphatidylglycerol, n-C18:0) (periplasm) | H2O + Phosphatidylglycerol (dioctadecanoyl, n-C18:0) -> 2-Acyl-sn-glycero-3-phosphoglycerol (n-C18:0) + H+ + Octadecanoate (n-C18:0) | periplasm | - | - | -
Cardiolipin synthase (periplasmic, n-C18:1) | 2 Phosphatidylglycerol (dioctadec-11-enoyl, n-C18:1) <-> Cardiolipin (tetraoctadec-11-enoyl, n-C18:1) + Glycerol | periplasm | - | k141_25_250 or k141_32_305 | -
Cardiolipin hydrolase (periplasm, n-C18:1) | Cardiolipin (tetraoctadec-11-enoyl, n-C18:1) + H2O -> H+ + 1,2-dioctadec-11-enoyl-sn-glycerol 3-phosphate + Phosphatidylglycerol (dioctadec-11-enoyl, n-C18:1) | periplasm | - | - | -
Phosphatidate phosphatase (periplasmic, n-C18:1) | H2O + 1,2-dioctadec-11-enoyl-sn-glycerol 3-phosphate -> 1,2-Diacyl-sn-glycerol (dioctadec-11-enoyl, n-C18:1) + Phosphate | periplasm | - | - | -
Phospholipase A1 (phosphatidylglycerol, n-C18:1) (periplasm) | H2O + Phosphatidylglycerol (dioctadec-11-enoyl, n-C18:1) -> 2-Acyl-sn-glycero-3-phosphoglycerol (n-C18:1) + H+ + Octadecenoate (n-C18:1) | periplasm | - | - | -
Phosphatidylglycerol phosphate phosphatase (periplasm, n-C14:0) | H2O + Phosphatidylglycerophosphate (ditetradecanoyl, n-C14:0) -> Phosphatidylglycerol (ditetradecanoyl, n-C14:0) + Phosphate | periplasm | - | - | -
Phosphatidylglycerol phosphate phosphatase (periplasm, n-C14:1) | H2O + Phosphatidylglycerophosphate (ditetradec-7-enoyl, n-C14:1) -> Phosphatidylglycerol (ditetradec-7-enoyl, n-C14:1) + Phosphate | periplasm | - | - | -
Phosphatidylglycerol phosphate phosphatase (periplasm, n-C16:0) | H2O + Phosphatidylglycerophosphate (dihexadecanoyl, n-C16:0) -> Phosphatidylglycerol (dihexadecanoyl, n-C16:0) + Phosphate | periplasm | 3.1.3.27 | - | -
Phosphatidylglycerol phosphate phosphatase (periplasm, n-C16:1) | H2O + Phosphatidylglycerophosphate (dihexadec-9-enoyl, n-C16:1) -> Phosphatidylglycerol (dihexadec-9-enoyl, n-C16:1) + Phosphate | periplasm | 3.1.3.27 | - | -
Phosphatidylglycerol phosphate phosphatase (periplasm, n-C18:0) | H2O + Phosphatidylglycerophosphate (dioctadecanoyl, n-C18:0) -> Phosphatidylglycerol (dioctadecanoyl, n-C18:0) + Phosphate | periplasm | 3.1.3.27 | - | -
Phosphatidylglycerol phosphate phosphatase (periplasm, n-C18:1) | H2O + Phosphatidylglycerophosphate (dioctadec-11-enoyl, n-C18:1) -> Phosphatidylglycerol (dioctadec-11-enoyl, n-C18:1) + Phosphate | periplasm | 3.1.3.27 | - | -
Phospholipase A1 (phosphatidylethanolamine, n-C12:0) (periplasm) | H2O + Phosphatidylethanolamine (didodecanoyl, n-C12:0) -> 2-Acyl-sn-glycero-3-phosphoethanolamine (n-C12:0) + Dodecanoate (n-C12:0) + H+ | periplasm | - | - | -
Phospholipase A1 (phosphatidylethanolamine, n-C14:0) (periplasm) | H2O + Phosphatidylethanolamine (ditetradecanoyl, n-C14:0) -> 2-Acyl-sn-glycero-3-phosphoethanolamine (n-C14:0) + H+ + Tetradecanoate (n-C14:0) | periplasm | - | - | -
Phospholipase A1 (phosphatidylethanolamine, n-C14:1) (periplasm) | H2O + Phosphatidylethanolamine (ditetradec-7-enoyl, n-C14:1) -> 2-Acyl-sn-glycero-3-phosphoethanolamine (n-C14:1) + H+ + Tetradecenoate (n-C14:1) | periplasm | - | - | -
Phospholipase A1 (phosphatidylethanolamine, n-C16:0) (periplasm) | H2O + Phosphatidylethanolamine (dihexadecanoyl, n-C16:0) -> 2-Acyl-sn-glycero-3-phosphoethanolamine (n-C16:0) + H+ + Hexadecanoate (n-C16:0) | periplasm | 3.1.1.32 | - | -
Phospholipase A1 (phosphatidylethanolamine, n-C16:1) (periplasm) | H2O + Phosphatidylethanolamine (dihexadec-9enoyl, n-C16:1) -> 2-Acyl-sn-glycero-3-phosphoethanolamine (n-C16:1) + H+ + Hexadecenoate (n-C16:1) | periplasm | - | - | -
Phospholipase A1 (phosphatidylethanolamine, n-C18:0) (periplasm) | H2O + Phosphatidylethanolamine (dioctadecanoyl, n-C18:0) -> 2-Acyl-sn-glycero-3-phosphoethanolamine (n-C18:0) + H+ + Octadecanoate (n-C18:0) | periplasm | 3.1.1.32 | - | -
Phospholipase A1 (phosphatidylethanolamine, n-C18:1) (periplasm) | H2O + Phosphatidylethanolamine (dioctadec-11-enoyl, n-C18:1) -> 2-Acyl-sn-glycero-3-phosphoethanolamine (n-C18:1) + H+ + Octadecenoate (n-C18:1) | periplasm | - | - | -

Subsystem: Glycerophospholipid metabolism